One subsystem of SRR9275472.asm1 (Gibbons-Lab/2021_microbiome_course_data), a genome-scale metabolic model of an organism or community that the file does not name: 21 reactions and 24 genes.
The model file names no subsystems; reactions are grouped by the subsystem or pathway that their identifiers have in BiGG, VMH, KEGG or MetaCyc, so a group may be only a fragment of its pathway.

- H2O + Indole 3 acetaldehyde + NADP+ → 2 H+ + Indole 3 acetate + NADPH in the cytosol. Aldehyde dehydrogenase  indole 3 acetaldehyde  NADP (EC 1.2.1.5), encoded by k141_69_52.
- D-Erythrose 4-phosphate + H2O + Phosphoenolpyruvate → 2-Dehydro-3-deoxy-D-arabino-heptonate 7-phosphate + Phosphate in the cytosol. 3-deoxy-D-arabino-heptulosonate 7-phosphate synthetase (EC 2.5.1.54), encoded by k141_58_36 or k141_58_37.
- 2-Dehydro-3-deoxy-D-arabino-heptonate 7-phosphate → 3-Dehydroquinate + Phosphate in the cytosol. 3-dehydroquinate synthase (EC 4.2.3.4), encoded by k141_11_27.
- 3-Dehydroquinate → 3-Dehydroshikimate + H2O in the cytosol. 3-dehydroquinate dehydratase, irreversible (EC 4.2.1.10), encoded by k141_11_27 or k141_11_28 or k141_5_7.
- 3-Dehydroshikimate + H+ + NADPH ⇌ NADP+ + Shikimate in the cytosol. Shikimate dehydrogenase (EC 1.1.1.25, 1.1.1.282), encoded by k141_11_27 or k141_70_44.
- ATP + Shikimate → ADP + H+ + Shikimate 5-phosphate in the cytosol. Shikimate kinase (EC 2.7.1.71), encoded by k141_11_27.
- Phosphoenolpyruvate + Shikimate 5-phosphate ⇌ 5-O-(1-Carboxyvinyl)-3-phosphoshikimate + Phosphate in the cytosol. 3-phosphoshikimate 1-carboxyvinyltransferase (EC 2.5.1.19), encoded by k141_102_15 or k141_11_27.
- 5-O-(1-Carboxyvinyl)-3-phosphoshikimate → Chorismate + Phosphate in the cytosol. Chorismate synthase (EC 4.2.3.5), encoded by k141_11_26.
- Chorismate + L-Glutamine → Anthranilate + L-Glutamate + H+ + Pyruvate in the cytosol. Anthranilate synthase (EC 4.1.3.27), encoded by k141_49_68 or k141_70_28 or (k141_110_32 and k141_70_28) or (k141_49_68 and k141_70_28).
- Anthranilate + 5-Phospho-alpha-D-ribose 1-diphosphate → Diphosphate + N-(5-Phospho-D-ribosyl)anthranilate in the cytosol. Anthranilate phosphoribosyltransferase (EC 2.4.2.18), encoded by k141_110_32 or k141_49_68 or k141_70_28.
- N-(5-Phospho-D-ribosyl)anthranilate → 1-(2-Carboxyphenylamino)-1-deoxy-D-ribulose 5-phosphate in the cytosol. Phosphoribosylanthranilate isomerase (irreversible) (EC 5.3.1.24), encoded by k141_20_31.
- 1-(2-Carboxyphenylamino)-1-deoxy-D-ribulose 5-phosphate + H+ → C'-(3-Indolyl)-glycerol 3-phosphate + CO2 + H2O in the cytosol. Indole-3-glycerol-phosphate synthase (EC 4.1.1.48), encoded by k141_14_6 or k141_49_68.
- C'-(3-Indolyl)-glycerol 3-phosphate + L-Serine → Glyceraldehyde 3-phosphate + H2O + L-Tryptophan in the cytosol. Tryptophan synthase (indoleglycerol phosphate) (EC 4.2.1.20), encoded by k141_14_6 or k141_14_7 or (k141_14_6 and k141_14_7).
- C'-(3-Indolyl)-glycerol 3-phosphate → Glyceraldehyde 3-phosphate + Indole in the cytosol. Tryptophan synthase (indoleglycerol phosphate) (EC 4.1.2.8, 4.2.1.20), encoded by k141_14_6 or k141_14_7 or (k141_14_6 and k141_14_7).
- Indole + L-Serine → H2O + L-Tryptophan in the cytosol. Tryptophan synthase (indole) (EC 4.2.1.122, 4.2.1.20), encoded by k141_14_6 or (k141_14_6 and k141_14_7).
- 2-Oxoglutarate + L-Phenylalanine ⇌ L-Glutamate + Phenylpyruvate in the cytosol. Phenylalanine transaminase (EC 2.6.1.1, 2.6.1.5, 2.6.1.57, 2.6.1.9), encoded by k141_37_22 or k141_49_28 or k141_52_16 or k141_5_43 or k141_69_33 or k141_70_52.
- 2-Oxoglutarate + L-Tyrosine ⇌ 3-(4-Hydroxyphenyl)pyruvate + L-Glutamate in the cytosol. Tyrosine transaminase (EC 2.6.1.1, 2.6.1.5, 2.6.1.57, 2.6.1.9), encoded by k141_37_22 or k141_49_28 or k141_52_16 or k141_5_43 or k141_70_52.
- 3-(4-Hydroxyphenyl)pyruvate + L-Glutamate → 2-Oxoglutarate + L-Tyrosine in the cytosol. Tyrosine transaminase  irreversible (EC 2.6.1.1, 2.6.1.5, 2.6.1.57, 2.6.1.9), encoded by k141_5_43 or k141_69_33.
- Chorismate → Prephenate in the cytosol. Chorismate mutase (EC 5.4.99.5), encoded by k141_58_104.
- NAD+ + Prephenate → 3-(4-Hydroxyphenyl)pyruvate + CO2 + NADH in the cytosol. Prephenate dehydrogenase (EC 1.3.1.12), encoded by k141_50_66 or k141_58_104.
- H+ + Prephenate → CO2 + H2O + Phenylpyruvate in the cytosol. Prephenate dehydratase (EC 4.2.1.51, 4.2.1.91), encoded by k141_50_67.

Genes: k141_69_52, k141_110_32, k141_49_68, k141_70_28, k141_58_104, k141_11_26, k141_58_36, k141_58_37, k141_11_27, k141_11_28, k141_5_7, k141_14_6, k141_37_22, k141_49_28, k141_52_16, k141_5_43, k141_69_33, k141_70_52, k141_50_66, k141_50_67, k141_20_31, k141_102_15, k141_70_44, k141_14_7

Subsystem: Tyrosine, Tryptophan, and Phenylalanine Metabolism